Pathway: Metabolic pathways - Actinia tenebrosa (Australian red waratah sea anemone) (part 7 of 11)
KEGG pathway aten01100
Organism: Actinia tenebrosa (Australian red waratah sea anemone) (Eukaryotes > Animals > other Eumetazoa > Cnidarians)
Derived from the reference map by orthology, which does not show that the pathway is active here.

[Further reactions]
  Guanosine 3'-diphosphate 5'-triphosphate <=> Guanosine 3',5'-bis(diphosphate). Guanosine 3'-diphosphate 5'-triphosphate + H2O <=> Guanosine 3',5'-bis(diphosphate) + Orthophosphate (R03409, EC 3.6.1.11). Catalysed by exopolyphosphatase: 116293450.
  GDP <=> GTP. GTP + Pyruvate <=> GDP + Phosphoenolpyruvate (R00430, EC 2.7.1.40). Catalysed by pyruvate kinase: 116300021.
  GTP <=> 3',5'-Cyclic GMP. GTP <=> 3',5'-Cyclic GMP + Diphosphate (R00434, EC 4.6.1.1, 4.6.1.2). Catalysed by guanylate cyclase, other: 116286782, 116290240; adenylate cyclase 3: 116286473; adenylate cyclase 6: 116306816; adenylate cyclase 9: 116296067; adenylate cyclase 10: 116294343; guanylate cyclase soluble subunit alpha: 116291859; guanylate cyclase soluble subunit beta: 116289221, 116291858, 116291860, 116291878; atrial natriuretic peptide receptor 1: 116293026, 116293227, 116296150, 116300090, 116304456, 116305126, 116306448, 116308894.
  3',5'-Cyclic GMP <=> GMP. 3',5'-Cyclic GMP + H2O <=> GMP (R01234, EC 3.1.4.17, 3.1.4.35). Catalysed by dual 3',5'-cyclic-AMP and -GMP phosphodiesterase 11: 116299005, 116300472, 116307368; calcium/calmodulin-dependent 3',5'-cyclic nucleotide phosphodiesterase: 116299816; retinal rod rhodopsin-sensitive cGMP 3',5'-cyclic phosphodiesterase subunit delta: 116299228; high affinity cGMP-specific 3',5'-cyclic phosphodiesterase 9: 116286983, 116289887, 116308274; cGMP-dependent 3',5'-cyclic phosphodiesterase: 116305176; cAMP and cAMP-inhibited cGMP 3',5'-cyclic phosphodiesterase 10: 116287267, 116291773, 116303173; cGMP-inhibited 3',5'-cyclic phosphodiesterase A: 116305798.
  Guanine <=> GMP. GMP + Diphosphate <=> Guanine + 5-Phospho-alpha-D-ribose 1-diphosphate (R01229, EC 2.4.2.8). Catalysed by hypoxanthine phosphoribosyltransferase: 116301733.
  Xanthine <=> Xanthosine 5'-phosphate. Xanthosine 5'-phosphate + Diphosphate <=> Xanthine + 5-Phospho-alpha-D-ribose 1-diphosphate (R02142, EC 2.4.2.8). Catalysed by hypoxanthine phosphoribosyltransferase: 116301733.
  Xanthosine 5'-phosphate <=> Xanthosine. Xanthosine 5'-phosphate + H2O <=> Xanthosine + Orthophosphate (R02719, EC 3.1.3.5). Catalysed by 5'-nucleotidase: 116288506, 116297906, 116304146, 116304153; 5'-nucleotidase: 116305311.
  Xanthosine <=> Xanthine. Xanthosine + Orthophosphate <=> Xanthine + alpha-D-Ribose 1-phosphate (R02297, EC 2.4.2.1). Catalysed by purine-nucleoside phosphorylase: 116289729.
  1,7-Dimethylxanthine <=> 1,7-Dimethyluric acid. 1,7-Dimethylxanthine + Oxygen + H2O <=> 1,7-Dimethyluric acid + Hydrogen peroxide (R07977, EC 1.17.3.2). Catalysed by xanthine dehydrogenase/oxidase: 116292241, 116293509, 116298401, 116306789, 116308284.
  dGTP <=> dGMP. dGTP + H2O <=> dGMP + Diphosphate (R01855, EC 3.6.1.-). Catalysed by XTP/dITP diphosphohydrolase: 116304168.
  Deoxyguanosine <=> dGMP. dGMP + H2O <=> Deoxyguanosine + Orthophosphate (R01968, EC 3.1.3.5, 3.1.3.89). Catalysed by 5'-nucleotidase: 116288506, 116297906, 116304146, 116304153; 5'-deoxynucleotidase: 116293103; 5'-nucleotidase: 116305311.
  Deoxyguanosine <=> Guanine. Deoxyguanosine + Orthophosphate <=> Guanine + 2-Deoxy-D-ribose 1-phosphate (R01969, EC 2.4.2.1). Catalysed by purine-nucleoside phosphorylase: 116289729.
  Dihydrofolate <=> Folate. Dihydrofolate + NAD+ <=> Folate + NADH + H+ (R02235, EC 1.5.1.3). Catalysed by dihydrofolate reductase: 116293457.
  Folate <=> Tetrahydrofolate. Tetrahydrofolate + 2 NAD+ <=> Folate + 2 NADH + 2 H+ (R00937, EC 1.5.1.3). Catalysed by dihydrofolate reductase: 116293457.
  Tetrahydrofolate <=> 10-Formyltetrahydrofolate. 10-Formyltetrahydrofolate + NADP+ + H2O <=> Tetrahydrofolate + CO2 + NADPH + H+ (R00941, EC 1.5.1.6). Catalysed by formyltetrahydrofolate dehydrogenase: 116305890.
  5,10-Methylenetetrahydrofolate <=> 5-Methyltetrahydrofolate. 5-Methyltetrahydrofolate + NADP+ <=> 5,10-Methylenetetrahydrofolate + NADPH + H+ (R01224, EC 1.5.1.53). Catalysed by methylenetetrahydrofolate reductase (NADPH): 116304937, 116305961.
  Tetrahydrofolate <=> Folinic acid. Folinic acid + L-Glutamate <=> Tetrahydrofolate + N-Formyl-L-glutamate (R03189, EC 2.1.2.5). Catalysed by glutamate formiminotransferase / formiminotetrahydrofolate cyclodeaminase: 116289059.
  Folinic acid <=> 5,10-Methenyltetrahydrofolate. ATP + Folinic acid + H+ <=> ADP + Orthophosphate + 5,10-Methenyltetrahydrofolate (R02301, EC 6.3.3.2). Catalysed by 5-formyltetrahydrofolate cyclo-ligase: 116292055.
  5,10-Methenyltetrahydrofolate <=> 5-Formiminotetrahydrofolate. 5-Formiminotetrahydrofolate + H+ <=> 5,10-Methenyltetrahydrofolate + Ammonia (R02302, EC 4.3.1.4). Catalysed by glutamate formiminotransferase / formiminotetrahydrofolate cyclodeaminase: 116289059.
  Tetrahydrofolate <=> 10-Formyltetrahydrofolate. L-Methionyl-tRNA + 10-Formyltetrahydrofolate <=> Tetrahydrofolate + N-Formylmethionyl-tRNA (R03940, EC 2.1.2.9). Catalysed by methionyl-tRNA formyltransferase: 116303809.
  Tetrahydrofolate <=> 5,10-Methenyltetrahydrofolate. 5'-Phosphoribosylglycinamide + 5,10-Methenyltetrahydrofolate + H2O <=> 5'-Phosphoribosyl-N-formylglycinamide + Tetrahydrofolate (R04326, EC 2.1.2.2). Catalysed by phosphoribosylamine--glycine ligase / phosphoribosylglycinamide formyltransferase / phosphoribosylformylglycinamidine cyclo-ligase: 116296447.
  Folate <=> Tetrahydrofolate. Tetrahydrofolate + 2 NADP+ <=> Folate + 2 NADPH + 2 H+ (R00940, EC 1.5.1.3). Catalysed by dihydrofolate reductase: 116293457.
  Dihydrofolate <=> Folate. Dihydrofolate + NADP+ <=> Folate + NADPH + H+ (R02236, EC 1.5.1.3). Catalysed by dihydrofolate reductase: 116293457.
  Methanethiol <=> Hydrogen sulfide. Methanethiol + Oxygen + H2O <=> Hydrogen sulfide + Formaldehyde + Hydrogen peroxide (R01851, EC 1.8.3.4). Catalysed by methanethiol oxidase: 116301526.
  Thiosulfate <=> Sulfite. Thiosulfate + Cyanide ion <=> Sulfite + Thiocyanate (R01931, EC 2.8.1.1). Catalysed by thiosulfate/3-mercaptopyruvate sulfurtransferase: 116288800, 116298952.
  ADP <=> AMP. ADP + H2O <=> AMP + Orthophosphate (R00122, EC 3.6.1.5). Catalysed by apyrase: 116307007, 116307079, 116307083.
  AMP <=> Adenosine. ATP + Adenosine <=> ADP + AMP (R00185, EC 2.7.1.20). Catalysed by adenosine kinase: 116298541.
  Adenosine <=> Adenine. Adenosine + Orthophosphate <=> Adenine + alpha-D-Ribose 1-phosphate (R01561, EC 2.4.2.1). Catalysed by purine-nucleoside phosphorylase: 116289729; purine-nucleoside/S-methyl-5'-thioadenosine phosphorylase / adenosine deaminase: 116287254.
  AMP <=> Adenine. AMP + Diphosphate <=> Adenine + 5-Phospho-alpha-D-ribose 1-diphosphate (R00190, EC 2.4.2.7). Catalysed by adenine phosphoribosyltransferase: 116288533.
  P1,P4-Bis(5'-adenosyl)tetraphosphate <=> ATP. P1,P4-Bis(5'-adenosyl)tetraphosphate + H2O <=> ATP + AMP (R00184, EC 3.6.1.17). Catalysed by bis(5'-nucleosidyl)-tetraphosphatase: 116299953.
  ATP <=> AMP. ATP + H2O <=> AMP + Diphosphate (R00087, EC 3.6.1.9). Catalysed by ectonucleotide pyrophosphatase/phosphodiesterase family member 1/3: 116288875.
  ATP <=> 3',5'-Cyclic AMP. ATP <=> 3',5'-Cyclic AMP + Diphosphate (R00089, EC 4.6.1.1). Catalysed by adenylate cyclase 3: 116286473; adenylate cyclase 6: 116306816; adenylate cyclase 9: 116296067; adenylate cyclase 10: 116294343.
  3',5'-Cyclic AMP <=> AMP. 3',5'-Cyclic AMP + H2O <=> AMP (R00191, EC 3.1.4.17, 3.1.4.53). Catalysed by cAMP-specific phosphodiesterase 4: 116288852; dual 3',5'-cyclic-AMP and -GMP phosphodiesterase 11: 116299005, 116300472, 116307368; calcium/calmodulin-dependent 3',5'-cyclic nucleotide phosphodiesterase: 116299816; cGMP-dependent 3',5'-cyclic phosphodiesterase: 116305176; high affinity cAMP-specific and IBMX-insensitive 3',5'-cyclic phosphodiesterase 8: 116306638; cAMP and cAMP-inhibited cGMP 3',5'-cyclic phosphodiesterase 10: 116287267, 116291773, 116303173; cGMP-inhibited 3',5'-cyclic phosphodiesterase A: 116305798.
  dATP <=> dADP. dATP + Pyruvate <=> dADP + Phosphoenolpyruvate (R01138, EC 2.7.1.40). Catalysed by pyruvate kinase: 116300021.
  dADP <=> dAMP. ATP + dAMP <=> ADP + dADP (R01547, EC 2.7.4.3). Catalysed by adenylate kinase: 116297731, 116301898, 116302742; adenylate kinase: 116303641; adenylate/nucleoside-diphosphate kinase: 116308064.
  dAMP <=> Deoxyadenosine. dAMP + H2O <=> Deoxyadenosine + Orthophosphate (R02088, EC 3.1.3.5, 3.1.3.89). Catalysed by 5'-nucleotidase: 116288506, 116297906, 116304146, 116304153; 5'-deoxynucleotidase: 116293103; 5'-nucleotidase: 116305311.
  Deoxyadenosine <=> Deoxyinosine. Deoxyadenosine + H2O <=> Deoxyinosine + Ammonia (R02556, EC 3.5.4.4). Catalysed by adenosine deaminase: 116293184.
  Deoxyadenosine <=> Adenine. Deoxyadenosine + Orthophosphate <=> Adenine + 2-Deoxy-D-ribose 1-phosphate (R02557, EC 2.4.2.1). Catalysed by purine-nucleoside phosphorylase: 116289729.
  Sulfite <=> Sulfate. Sulfite + Oxygen + H2O <=> Sulfate + Hydrogen peroxide (R00533, EC 1.8.3.1). Catalysed by sulfite oxidase: 116291921, 116305065.
  Hydrogen sulfide <=> S-Sulfanylglutathione. Hydrogen sulfide + Glutathione + Quinone <=> S-Sulfanylglutathione + Hydroquinone (R11929, EC 1.8.5.8). Catalysed by eukaryotic sulfide quinone oxidoreductase: 116300013, 116300014.
  S-Sulfanylglutathione <=> Sulfite. S-Sulfanylglutathione + Oxygen + H2O <=> Glutathione + Sulfite (R08678, EC 1.13.11.18). Catalysed by sulfur dioxygenase: 116287652, 116292690.
  Cob(I)yrinate a,c diamide <=> Adenosyl cobyrinate a,c diamide. Cob(I)yrinate a,c diamide + ATP <=> Adenosyl cobyrinate a,c diamide + Triphosphate (R05220, EC 2.5.1.17). Catalysed by cob(I)alamin adenosyltransferase: 116306016.
  1-(5'-Phosphoribosyl)-5-amino-4-imidazolecarboxamide <=> 5-Amino-4-imidazolecarboxyamide. 1-(5'-Phosphoribosyl)-5-amino-4-imidazolecarboxamide + Diphosphate <=> 5-Amino-4-imidazolecarboxyamide + 5-Phospho-alpha-D-ribose 1-diphosphate (R04378, EC 2.4.2.7). Catalysed by adenine phosphoribosyltransferase: 116288533.
  Hypoxanthine <=> Deoxyinosine. Deoxyinosine + Orthophosphate <=> Hypoxanthine + 2-Deoxy-D-ribose 1-phosphate (R02748, EC 2.4.2.1). Catalysed by purine-nucleoside phosphorylase: 116289729.
  IMP <=> Hypoxanthine. IMP + Diphosphate <=> Hypoxanthine + 5-Phospho-alpha-D-ribose 1-diphosphate (R01132, EC 2.4.2.8). Catalysed by hypoxanthine phosphoribosyltransferase: 116301733.
  IMP <=> GMP. IMP + Ammonia + NADP+ <=> GMP + NADPH + H+ (R01134, EC 1.7.1.7). Catalysed by GMP reductase: 116304002.
  Dimethylallyl diphosphate <=> tRNA containing 6-isopentenyladenosine. Dimethylallyl diphosphate + tRNA adenine <=> Diphosphate + tRNA containing 6-isopentenyladenosine (R01122, EC 2.5.1.75). Catalysed by tRNA dimethylallyltransferase: 116287118.
  3-Methyl-2-oxobutanoic acid <=> [Dihydrolipoyllysine-residue (2-methylpropanoyl)transferase] S-(2-methylpropanoyl)dihydrolipoyllysine. 3-Methyl-2-oxobutanoic acid + Enzyme N6-(lipoyl)lysine <=> [Dihydrolipoyllysine-residue (2-methylpropanoyl)transferase] S-(2-methylpropanoyl)dihydrolipoyllysine + CO2 (R01701, EC 1.2.4.4). Catalysed by 2-oxoisovalerate dehydrogenase E1 component subunit alpha: 116306359; 2-oxoisovalerate dehydrogenase E1 component subunit beta: 116290261.
  2-Oxobutanoate <=> 2-(alpha-Hydroxypropyl)thiamine diphosphate. 2-Oxobutanoate + Thiamin diphosphate <=> 2-(alpha-Hydroxypropyl)thiamine diphosphate + CO2 (R10996, EC 1.2.4.4). Catalysed by 2-oxoisovalerate dehydrogenase E1 component subunit alpha: 116306359; 2-oxoisovalerate dehydrogenase E1 component subunit beta: 116290261.
  2-(alpha-Hydroxypropyl)thiamine diphosphate <=> Enzyme N6-(S-propyldihydrolipoyl)lysine. 2-(alpha-Hydroxypropyl)thiamine diphosphate + Enzyme N6-(lipoyl)lysine <=> Enzyme N6-(S-propyldihydrolipoyl)lysine + Thiamin diphosphate (R10997, EC 1.2.4.4). Catalysed by 2-oxoisovalerate dehydrogenase E1 component subunit alpha: 116306359; 2-oxoisovalerate dehydrogenase E1 component subunit beta: 116290261.
  (S)-3-Methyl-2-oxopentanoic acid <=> [Dihydrolipoyllysine-residue (2-methylpropanoyl)transferase] S-(2-methylbutanoyl)dihydrolipoyllysine. (S)-3-Methyl-2-oxopentanoic acid + Enzyme N6-(lipoyl)lysine <=> [Dihydrolipoyllysine-residue (2-methylpropanoyl)transferase] S-(2-methylbutanoyl)dihydrolipoyllysine + CO2 (R04225, EC 1.2.4.4). Catalysed by 2-oxoisovalerate dehydrogenase E1 component subunit alpha: 116306359; 2-oxoisovalerate dehydrogenase E1 component subunit beta: 116290261.
  (S)-2-Methylbutanoyl-CoA <=> [Dihydrolipoyllysine-residue (2-methylpropanoyl)transferase] S-(2-methylbutanoyl)dihydrolipoyllysine. (S)-2-Methylbutanoyl-CoA + Enzyme N6-(dihydrolipoyl)lysine <=> CoA + [Dihydrolipoyllysine-residue (2-methylpropanoyl)transferase] S-(2-methylbutanoyl)dihydrolipoyllysine (R03174, EC 2.3.1.168). Catalysed by 2-oxoisovalerate dehydrogenase E2 component (dihydrolipoyl transacylase): 116303664.
  alpha-D-Glucose <=> D-Fructose (R00878, EC 5.3.1.5). Catalysed by xylose isomerase: 116290900.
  D-Fructose <=> D-Fructose 6-phosphate. ATP + D-Fructose <=> ADP + D-Fructose 6-phosphate (R00760, EC 2.7.1.1, 2.7.1.4). Catalysed by hexokinase: 116303537; fructokinase: 116297998.
  D-Fructose <=> D-Fructose 1-phosphate. ATP + D-Fructose <=> ADP + D-Fructose 1-phosphate (R00866, EC 2.7.1.3). Catalysed by ketohexokinase: 116288370.
  D-Fructose 1-phosphate <=> Glycerone phosphate. D-Fructose 1-phosphate <=> Glycerone phosphate + D-Glyceraldehyde (R02568, EC 4.1.2.13). Catalysed by fructose-bisphosphate aldolase, class I: 116288771.
  alpha-D-Glucose <=> beta-D-Glucose (R01602, EC 5.1.3.3). Catalysed by aldose 1-epimerase: 116296960.
  beta-D-Glucose <=> beta-D-Glucose 6-phosphate. ATP + beta-D-Glucose <=> ADP + beta-D-Glucose 6-phosphate (R01600, EC 2.7.1.1). Catalysed by hexokinase: 116303537.
  beta-D-Glucose <=> beta-D-Glucose 6-phosphate. beta-D-Glucose + ADP <=> beta-D-Glucose 6-phosphate + AMP (R09086, EC 2.7.1.147). Catalysed by ADP-dependent glucokinase: 116305926.
  alpha-D-Glucose 6-phosphate <=> alpha-D-Glucose. alpha-D-Glucose 6-phosphate + H2O <=> alpha-D-Glucose + Orthophosphate (R01788, EC 3.1.3.9). Catalysed by glucose-6-phosphatase: 116296959.
  (Man)1 (Ser/Thr)1 <=> (GlcNAc)1 (Man)1 (Ser/Thr)1. UDP-N-acetyl-D-glucosamine + G13027 <=> UDP + G13026 (R07619, EC 2.4.1.-). Catalysed by beta-1,2-N-acetylglucosaminyltransferase: 116295940, 116295948, 116296745, 116296777, 116297116.
  CTP <=> CMP. CTP + H2O <=> CMP + Diphosphate (R00515, EC 3.6.1.9). Catalysed by ectonucleotide pyrophosphatase/phosphodiesterase family member 1/3: 116288875.
  CMP <=> Cytidine. CMP + H2O <=> Cytidine + Orthophosphate (R00511, EC 3.1.3.5, 3.1.3.91). Catalysed by 5'-nucleotidase: 116288506, 116297906, 116304146, 116304153; 5'-nucleotidase: 116305311; 7-methylguanosine nucleotidase: 116302708.
  Cytidine <=> Uridine. Cytidine + H2O <=> Uridine + Ammonia (R01878, EC 3.5.4.5). Catalysed by cytidine deaminase: 116304989.
  Malonate <=> Malonyl-CoA. ATP + Malonate + CoA <=> AMP + Diphosphate + Malonyl-CoA (R12300, EC 6.2.1.76, 6.2.1.-). Catalysed by malonyl-CoA/methylmalonyl-CoA synthetase: 116286866.
  Uracil <=> Pseudouridine 5'-phosphate. Uracil + D-Ribose 5-phosphate <=> Pseudouridine 5'-phosphate + H2O (R01055, EC 4.2.1.70). Catalysed by pseudouridylate synthase / pseudouridine kinase: 116299771.
  CMP <=> Cytidine. ATP + Cytidine <=> ADP + CMP (R00513, EC 2.7.1.48). Catalysed by uridine kinase: 116288210, 116290335.
  CMP <=> Cytidine. UTP + Cytidine <=> UDP + CMP (R00516). Catalysed by uridine kinase: 116288210, 116290335.
  CMP <=> Cytidine. GTP + Cytidine <=> GDP + CMP (R00517, EC 2.7.1.48). Catalysed by uridine kinase: 116288210, 116290335.
  CMP <=> Cytidine. dATP + Cytidine <=> dADP + CMP (R01548). Catalysed by uridine kinase: 116288210, 116290335.
  CMP <=> Cytidine. dGTP + Cytidine <=> dGDP + CMP (R02091). Catalysed by uridine kinase: 116288210, 116290335.
  CMP <=> Cytidine. dCTP + Cytidine <=> dCDP + CMP (R02371). Catalysed by uridine kinase: 116288210, 116290335.
  CMP <=> Cytidine. dUTP + Cytidine <=> dUDP + CMP (R02372). Catalysed by uridine kinase: 116288210, 116290335.
  CTP <=> CDP. CTP + H2O <=> CDP + Orthophosphate (R00569, EC 3.6.1.5). Catalysed by apyrase: 116307007, 116307079, 116307083.
  CDP <=> CMP. ATP + CMP <=> ADP + CDP (R00512, EC 2.7.4.14). Catalysed by UMP-CMP kinase: 116299753.
  CDP <=> CMP. CDP + H2O <=> CMP + Orthophosphate (R00514, EC 3.6.1.5). Catalysed by apyrase: 116307007, 116307079, 116307083.
  dCTP <=> dCMP. dCTP + H2O <=> dCMP + Diphosphate (R01668, EC 3.6.1.12). Catalysed by dCTP diphosphatase: 116293975.
  UTP <=> UDP. UTP + H2O <=> UDP + Orthophosphate (R00159, EC 3.6.1.5). Catalysed by apyrase: 116307007, 116307079, 116307083.
  dUDP <=> dUMP. ATP + dUMP <=> ADP + dUDP (R02098, EC 2.7.4.9). Catalysed by dTMP kinase: 116291695.
  dUMP <=> dCMP. dCMP + H2O <=> dUMP + Ammonia (R01663, EC 3.5.4.12). Catalysed by dCMP deaminase: 116291880.
  D-Proline <=> 1-Pyrroline-2-carboxylate. D-Proline + Oxygen <=> 1-Pyrroline-2-carboxylate + Hydrogen peroxide (R02894, EC 1.4.3.3). Catalysed by D-amino-acid oxidase: 116291477.
  (S)-2,3,4,5-Tetrahydropyridine-2-carboxylate <=> L-Pipecolate. L-Pipecolate + Oxygen <=> (S)-2,3,4,5-Tetrahydropyridine-2-carboxylate + Hydrogen peroxide (R02204, EC 1.5.3.7). Catalysed by sarcosine oxidase / L-pipecolate oxidase: 116293991, 116300297.
  L-Serine <=> D-Serine (R00589, EC 5.1.1.18). Catalysed by serine racemase: 116304113.
  D-Serine <=> Pyruvate. D-Serine <=> Pyruvate + Ammonia (R00221, EC 4.3.1.18). Catalysed by D-serine ammonia-lyase: 116298221.
  L-Serine <=> Dehydroalanine. L-Serine <=> Dehydroalanine + H2O (R00590, EC 4.3.1.17). Catalysed by L-serine/L-threonine ammonia-lyase: 116308047.
  L-Serine <=> L-Cysteine. L-Serine + Hydrogen sulfide <=> L-Cysteine + H2O (R00891, EC 4.2.1.22). Catalysed by cystathionine beta-synthase: 116305218.
  L-Serine <=> 5,10-Methylenetetrahydromethanopterin. L-Serine + 5,6,7,8-Tetrahydromethanopterin <=> 5,10-Methylenetetrahydromethanopterin + Glycine + H2O (R09099, EC 2.1.2.1). Catalysed by glycine hydroxymethyltransferase: 116294984, 116295461.
  UDP-N-acetyl-alpha-D-glucosamine <=> Chitin. UDP-N-acetyl-alpha-D-glucosamine + Chitin <=> UDP + Chitin (R02335, EC 2.4.1.16). Catalysed by chitin synthase: 116300905, 116308782.
  Chitin <=> N-Acetyl-D-glucosamine. Chitin + H2O <=> N-Acetyl-D-glucosamine + Chitin (R01206, EC 3.2.1.14). Catalysed by chitinase: 116287430, 116288313, 116288316, 116302807, 116305529, 116305530, 116306284, 116307000, 116307680.
  N-Acetyl-D-glucosamine <=> N-Acetyl-D-mannosamine (R01207, EC 5.1.3.8). Catalysed by N-acylglucosamine 2-epimerase: 116290351.
  Chitin <=> Chitobiose. Chitin + H2O <=> Chitobiose + Chitin (R02334, EC 3.2.1.14). Catalysed by chitinase: 116287430, 116288313, 116288316, 116302807, 116305529, 116305530, 116306284, 116307000, 116307680.
  Chitobiose <=> N-Acetyl-D-glucosamine. Chitobiose + H2O <=> 2 N-Acetyl-D-glucosamine (R00022, EC 3.2.1.52). Catalysed by hexosaminidase: 116287940, 116300345, 116300346, 116300354, 116303294.
  Uroporphyrinogen I <=> Coproporphyrinogen I. Uroporphyrinogen I <=> Coproporphyrinogen I + 4 CO2 (R04972, EC 4.1.1.37). Catalysed by uroporphyrinogen decarboxylase: 116294833.
  Heme <=> Biliverdin. Heme + 3 [Reduced NADPH---hemoprotein reductase] + 3 Oxygen <=> Biliverdin + CO + Fe2+ + 3 [Oxidized NADPH---hemoprotein reductase] + 3 H2O (R00311, EC 1.14.14.18). Catalysed by heme oxygenase 2: 116298139.
  Heme <=> Cytochrome c. Cytochrome c <=> Apocytochrome c + Heme (R02480, EC 4.4.1.17). Catalysed by cytochrome c heme-lyase: 116294849.
  Heme <=> Heme O. Heme + H2O + trans,trans-Farnesyl diphosphate <=> Heme O + Diphosphate (R07411, EC 2.5.1.141). Catalysed by heme o synthase: 116302062.
  Heme O <=> Heme A. Heme O + H2O + 2 Acceptor <=> Heme A + 2 Reduced acceptor (R07412, EC 1.17.99.9). Catalysed by heme a synthase: 116302428.
  L-Proline <=> Hydroxyproline. L-Proline + 2-Oxoglutarate + Oxygen <=> Hydroxyproline + Succinate + CO2 (R01252, EC 1.14.11.2). Catalysed by prolyl 4-hydroxylase: 116290054, 116290109, 116290110, 116299394, 116299395, 116299406, 116301835.
  Hydroxyproline <=> L-1-Pyrroline-3-hydroxy-5-carboxylate. Hydroxyproline + NAD+ <=> L-1-Pyrroline-3-hydroxy-5-carboxylate + NADH + H+ (R03291, EC 1.5.1.2). Catalysed by pyrroline-5-carboxylate reductase: 116297369, 116305329.
  Hydroxyproline <=> L-1-Pyrroline-3-hydroxy-5-carboxylate. Hydroxyproline + NADP+ <=> L-1-Pyrroline-3-hydroxy-5-carboxylate + NADPH + H+ (R03293, EC 1.5.1.2). Catalysed by pyrroline-5-carboxylate reductase: 116297369, 116305329.
  Hydroxyproline <=> L-1-Pyrroline-3-hydroxy-5-carboxylate. Hydroxyproline + Quinone <=> L-1-Pyrroline-3-hydroxy-5-carboxylate + Hydroquinone (R03295, EC 1.5.5.3). Catalysed by hydroxyproline dehydrogenase: 116290773.
  alpha-D-Ribose 1-phosphate <=> D-Ribose 5-phosphate (R01057, EC 5.4.2.2, 5.4.2.7). Catalysed by phosphoglucomutase: 116307973; phosphoglucomutase / phosphopentomutase: 116307410.
  UMP <=> UTP. UTP + H2O <=> UMP + Diphosphate (R00662, EC 3.6.1.9). Catalysed by ectonucleotide pyrophosphatase/phosphodiesterase family member 1/3: 116288875.
  UMP <=> Uridine. UMP + H2O <=> Uridine + Orthophosphate (R00963, EC 3.1.3.5). Catalysed by 5'-nucleotidase: 116288506, 116297906, 116304146, 116304153; 5'-nucleotidase: 116305311.
  UMP <=> Uridine. UTP + Uridine <=> UDP + UMP (R00967). Catalysed by uridine kinase: 116288210, 116290335.
  UMP <=> Uridine. GTP + Uridine <=> GDP + UMP (R00968, EC 2.7.1.48). Catalysed by uridine kinase: 116288210, 116290335.
  UMP <=> Uridine. ITP + Uridine <=> IDP + UMP (R00970). Catalysed by uridine kinase: 116288210, 116290335.
  UMP <=> Uridine. dGTP + Uridine <=> dGDP + UMP (R01880). Catalysed by uridine kinase: 116288210, 116290335.
  UMP <=> Uridine. dTTP + Uridine <=> dTDP + UMP (R02097). Catalysed by uridine kinase: 116288210, 116290335.
  UMP <=> Uridine. dCTP + Uridine <=> dCDP + UMP (R02327). Catalysed by uridine kinase: 116288210, 116290335.
  UMP <=> Uridine. dUTP + Uridine <=> dUDP + UMP (R02332). Catalysed by uridine kinase: 116288210, 116290335.
  Riboflavin <=> FMN. FMN + H2O <=> Riboflavin + Orthophosphate (R00548, EC 3.1.3.2). Catalysed by tartrate-resistant acid phosphatase type 5: 116287485, 116294565, 116294576; low molecular weight phosphotyrosine protein phosphatase: 116286937.
  FAD <=> FMN. FAD + H2O <=> AMP + FMN (R00160, EC 3.6.1.9). Catalysed by ectonucleotide pyrophosphatase/phosphodiesterase family member 1/3: 116288875.
  Thiamin diphosphate <=> Thiamin monophosphate. Thiamin diphosphate + H2O <=> Thiamin monophosphate + Orthophosphate (R00615, EC 3.6.1.15). Catalysed by nucleoside-triphosphatase: 116286554.
  Thiamin diphosphate <=> Thiamin triphosphate. Thiamin triphosphate + H2O <=> Thiamin diphosphate + Orthophosphate (R00618, EC 3.6.1.28). Catalysed by thiamine-triphosphatase: 116297414.
  Thiamin diphosphate <=> Thiamin triphosphate. Thiamin diphosphate + ADP <=> Thiamin triphosphate + AMP (R11319, EC 2.7.4.3). Catalysed by adenylate kinase: 116297731, 116301898, 116302742.
  1-Phosphatidyl-D-myo-inositol <=> Inositol 1-phosphate. 1-Phosphatidyl-D-myo-inositol + H2O <=> Inositol 1-phosphate + 1,2-Diacyl-sn-glycerol (R03332, EC 3.1.4.11). Catalysed by phosphatidylinositol phospholipase C, gamma-1: 116296605; phosphatidylinositol phospholipase C, delta: 116294298, 116307259, 116307970, 116308543; phosphatidylinositol phospholipase C, beta: 116289092, 116289094.
  Inositol 1-phosphate <=> myo-Inositol. Inositol 1-phosphate + H2O <=> myo-Inositol + Orthophosphate (R01185, EC 3.1.3.25). Catalysed by myo-inositol-1(or 4)-monophosphatase: 116296610.
  1-Phosphatidyl-D-myo-inositol <=> 1-Phosphatidyl-1D-myo-inositol 3-phosphate. ATP + 1-Phosphatidyl-D-myo-inositol <=> ADP + 1-Phosphatidyl-1D-myo-inositol 3-phosphate (R03362, EC 2.7.1.137, 2.7.1.154). Catalysed by phosphatidylinositol 3-kinase: 116307928; phosphatidylinositol-4-phosphate 3-kinase: 116286727.
  1-Phosphatidyl-D-myo-inositol <=> 1-Phosphatidyl-1D-myo-inositol 3-phosphate. 1-Phosphatidyl-1D-myo-inositol 3-phosphate + H2O <=> 1-Phosphatidyl-D-myo-inositol + Orthophosphate (R03363, EC 3.1.3.64, 3.1.3.67). Catalysed by myotubularin: 116300167; phosphatidylinositol-3,4,5-trisphosphate 3-phosphatase and dual-specificity protein phosphatase PTEN: 116302926.
  1-Phosphatidyl-D-myo-inositol <=> 1-Phosphatidyl-1D-myo-inositol 4-phosphate. 1-Phosphatidyl-1D-myo-inositol 4-phosphate + H2O <=> 1-Phosphatidyl-D-myo-inositol + Orthophosphate (R11680, EC 3.1.3.-). Catalysed by phosphatidylinositol 4-phosphatase: 116296416; phosphatidylinositol 4-phosphatase: 116288519, 116304761.
  1-Phosphatidyl-1D-myo-inositol 4-phosphate <=> 1-Phosphatidyl-D-myo-inositol 4,5-bisphosphate. 1-Phosphatidyl-D-myo-inositol 4,5-bisphosphate + H2O <=> 1-Phosphatidyl-1D-myo-inositol 4-phosphate + Orthophosphate (R04404, EC 3.1.3.36). Catalysed by inositol polyphosphate 5-phosphatase INPP5B/F: 116286962; inositol polyphosphate 5-phosphatase INPP5E: 116303638; synaptojanin: 116287423.
  1-Phosphatidyl-1D-myo-inositol 4-phosphate <=> 1-Phosphatidyl-1D-myo-inositol 3,4-bisphosphate. ATP + 1-Phosphatidyl-1D-myo-inositol 4-phosphate <=> ADP + 1-Phosphatidyl-1D-myo-inositol 3,4-bisphosphate (R05795, EC 2.7.1.154). Catalysed by phosphatidylinositol-4-phosphate 3-kinase: 116286727.
  1-Phosphatidyl-1D-myo-inositol 3,4-bisphosphate <=> 1-Phosphatidyl-1D-myo-inositol 3-phosphate. 1-Phosphatidyl-1D-myo-inositol 3,4-bisphosphate + H2O <=> 1-Phosphatidyl-1D-myo-inositol 3-phosphate + Orthophosphate (R07299, EC 3.1.3.66). Catalysed by inositol polyphosphate-4-phosphatase: 116307685.
  (GlcN)1 (Ino-P)1 <=> 6-(alpha-D-glucosaminyl)-1D-myo-inositol. G00144 + H2O <=> 6-(alpha-D-glucosaminyl)-1D-myo-inositol + Phosphatidate (R06623, EC 3.1.4.50). Catalysed by glycosylphosphatidylinositol phospholipase D: 116291696.
  (GlcN)1 (Ino(acyl)-P)1 (Man)3 (EtN)1 (P)1 <=> (GlcN)1 (Ino(acyl)-P)1 (Man)4 (EtN)1 (P)1. Dolichyl phosphate D-mannose + G00149 <=> Dolichyl phosphate + G00140 (R07129, EC 2.4.1.-). Catalysed by GPI mannosyltransferase 4: 116300033.
  (GlcN)1 (Ino(acyl)-P)1 (Man)4 (EtN)1 (P)1 <=> (GlcN)1 (Ino(acyl)-P)1 (Man)4 (EtN)2 (P)2. Phosphatidylethanolamine + G00140 <=> 1,2-Diacyl-sn-glycerol + G00141 (R05923, EC 2.7.-.-). Catalysed by GPI ethanolamine phosphate transferase 2/3 subunit F: 116286668; GPI ethanolamine phosphate transferase 3 subunit O: 116307926.
  (GlcN)1 (Ino(acyl)-P)1 (Man)4 (EtN)2 (P)2 <=> (GlcN)1 (Ino(acyl)-P)1 (Man)4 (EtN)3 (P)3. Phosphatidylethanolamine + G00141 <=> 1,2-Diacyl-sn-glycerol + G00151 (R05924, EC 2.7.-.-). Catalysed by GPI ethanolamine phosphate transferase 2/3 subunit F: 116286668; ethanolamine phosphate transferase 2 subunit G: 116301268.
  2-Polyprenyl-6-methoxyphenol <=> 2-Polyprenyl-6-methoxy-1,4-benzoquinone. 2-Polyprenyl-6-methoxyphenol + Oxygen <=> 2-Polyprenyl-6-methoxy-1,4-benzoquinone + H2O (R08773, EC 1.14.13.-). Catalysed by 4-hydroxy-3-polyprenylbenzoate 5-hydroxylase / 2-methoxy-6-polyprenylphenol 4-hydroxylase: 116287572.
  2-Polyprenyl-6-methoxy-1,4-benzoquinone <=> 2-Polyprenyl-3-methyl-6-methoxy-1,4-benzoquinone. 2-Polyprenyl-6-methoxy-1,4-benzoquinone + S-Adenosyl-L-methionine <=> 2-Polyprenyl-3-methyl-6-methoxy-1,4-benzoquinone + S-Adenosyl-L-homocysteine (R08774). Catalysed by 2-methoxy-6-polyprenyl-1,4-benzoquinol methylase: 116287879.
  2-Polyprenyl-3-methyl-6-methoxy-1,4-benzoquinone <=> 2-Polyprenyl-3-methyl-5-hydroxy-6-methoxy-1,4-benzoquinone. 2-Polyprenyl-3-methyl-6-methoxy-1,4-benzoquinone + Reduced acceptor + Oxygen <=> 2-Polyprenyl-3-methyl-5-hydroxy-6-methoxy-1,4-benzoquinone + Acceptor + H2O (R08775, EC 1.14.13.-). Catalysed by 3-demethoxyubiquinol 3-hydroxylase: 116302180.
  L-Homocysteine <=> L-Methionine. S-Methyl-L-methionine + L-Homocysteine <=> 2 L-Methionine (R11063, EC 2.1.1.10). Catalysed by homocysteine S-methyltransferase: 116304048.
  UDP-glucose <=> D-Glucose 1-phosphate. UDP-glucose + H2O <=> UMP + D-Glucose 1-phosphate (R00287, EC 3.6.1.9). Catalysed by ectonucleotide pyrophosphatase/phosphodiesterase family member 1/3: 116288875.
  Sucrose <=> D-Glucose + D-Fructose. Sucrose + H2O <=> D-Fructose + D-Glucose (R00801, EC 3.2.1.20). Catalysed by alpha-glucosidase: 116290000; lysosomal alpha-glucosidase: 116308764.
  alpha,alpha-Trehalose <=> D-Glucose. alpha,alpha-Trehalose + H2O <=> 2 D-Glucose (R00010, EC 3.2.1.28). Catalysed by alpha,alpha-trehalase: 116286713.
  UDP-glucose <=> alpha,alpha'-Trehalose 6-phosphate. UDP-glucose + alpha-D-Glucose 6-phosphate <=> UDP + alpha,alpha'-Trehalose 6-phosphate (R02737, EC 2.4.1.15). Catalysed by trehalose 6-phosphate synthase: 116301643.
  Cellulose <=> Cellodextrin. Cellulose + H2O <=> Cellulose + Cellodextrin (R11307, EC 3.2.1.4). Catalysed by endoglucanase: 116298127, 116300382.
  Cellodextrin <=> Cellobiose (R11308, EC 3.2.1.4). Catalysed by endoglucanase: 116298127, 116300382.
  UDP-glucuronate <=> D-Glucuronate. UDP-glucuronate + H2O <=> UDP + D-Glucuronate (R08615, EC 2.4.1.17). Catalysed by glucuronosyltransferase: 116290602, 116291417, 116295243, 116295245, 116297234, 116297237.
  D-Glucuronolactone <=> D-Glucarate. D-Glucuronolactone + NAD+ + 2 H2O <=> D-Glucarate + NADH + H+ (R02957, EC 1.2.1.3). Catalysed by aldehyde dehydrogenase (NAD+): 116288039, 116289167, 116293681; aldehyde dehydrogenase family 9 member A1: 116300320; aldehyde dehydrogenase family 7 member A1: 116299278.
  (GlcNAc)3 (Man)3 (Asn)1 <=> (GlcNAc)3 (LFuc)1 (Man)3 (Asn)1. GDP-L-fucose + G00014 <=> GDP + G10770 (R09319, EC 2.4.1.68). Catalysed by glycoprotein 6-alpha-L-fucosyltransferase: 116300810.
  (Gal)1 (GlcNAc)3 (LFuc)1 (Man)3 (Asn)1 <=> (Gal)1 (GlcNAc)2 (LFuc)1 (Man)3 (Asn)1. G13057 + H2O <=> N-Acetyl-D-glucosamine + G13058 (R09323, EC 3.2.1.52). Catalysed by hexosaminidase: 116293853.
  Indole-3-acetaldehyde <=> Indole-3-acetate. Indole-3-acetaldehyde + NAD+ + H2O <=> Indole-3-acetate + NADH + H+ (R02678, EC 1.2.1.3). Catalysed by aldehyde dehydrogenase (NAD+): 116288039, 116289167, 116293681; aldehyde dehydrogenase family 9 member A1: 116300320; aldehyde dehydrogenase family 7 member A1: 116299278.
  (Indol-3-yl)acetamide <=> Indole-3-acetate. (Indol-3-yl)acetamide + H2O <=> Indole-3-acetate + Ammonia (R03096, EC 3.5.1.4). Catalysed by amidase: 116298326, 116298327, 116301332, 116307102.
  L-Formylkynurenine <=> Formylanthranilate. L-Formylkynurenine + H2O <=> Formylanthranilate + L-Alanine (R03936, EC 3.7.1.3). Catalysed by kynureninase: 116286476.
  Formylanthranilate <=> Anthranilate. Formylanthranilate + H2O <=> Formate + Anthranilate (R00988, EC 3.5.1.9). Catalysed by arylformamidase: 116289959.
  Anthranilate <=> L-Kynurenine. L-Kynurenine + H2O <=> Anthranilate + L-Alanine (R00987, EC 3.7.1.3). Catalysed by kynureninase: 116286476.
